AGORA2 Actinobacillus pleuropneumoniae serovar 4 str M62: ROS detoxification
Organism: Actinobacillus pleuropneumoniae serovar 4 str M62
3 reactions and 7 genes.

1. Superoxide Dismutase, EC 1.15.1.1
   2 H+ + 2 superoxide → Hydrogen peroxide + O2  (cytosol)
   Genes: APPSER4_RS01330 or APPSER4_RS00100 or WP_005603167.1

2. hydrogen peroxide reductase (thioredoxin), EC 1.11.1.7
   Hydrogen peroxide + Reduced thioredoxin → 2 H2O + Oxidized thioredoxin  (cytosol)
   Genes: APPSER4_RS05375 or WP_043990967.1

3. Hydrogen-Peroxide:Hydrogen-Peroxide Oxidoreductase Ec:1.11.1.6
   2 Hydrogen peroxide → 2 H2O + O2  (cytosol)
   Genes: (WP_039709156.1 or APPSER4_RS04930) or (WP_039709156.1 or APPSER4_RS04930)

Genes: APPSER4_RS01330, APPSER4_RS00100, WP_005603167.1, APPSER4_RS05375, WP_043990967.1, WP_039709156.1, APPSER4_RS04930